Ochrobactrum_A_rhizosphaerae_MAG_03__testmultiplegenomes.RAST.fbamodel (TheMEMOLab/SalmonMicrobialGenomeAtlas_SMGA): L-idonate degradation
Organism: an organism or community that the file does not name
3 reactions and 2 genes.
The model file names no subsystems; reactions are grouped by the subsystem or pathway that their identifiers have in BiGG, VMH, KEGG or MetaCyc, so a group may be only a fragment of its pathway.

1. D-Gluconate:NADP+ 5-oxidoreductase, EC 1.1.1.69
   NADP + GLCN <=> NADPH + H+ + 5-Dehydrogluconate  (cytosol_0)
   Genes: Ochrobactrum_A_rhizosphaerae_MAG_03__testmultiplegenomes.RAST.CDS.1185

2. L-Idonate:NADP oxidoreductase, EC 1.1.1.128, 1.1.1.264
   NADP + L-Idonate <=> NADPH + H+ + 5-Dehydrogluconate  (cytosol_0)
   Genes: Ochrobactrum_A_rhizosphaerae_MAG_03__testmultiplegenomes.RAST.CDS.1184

3. L-Idonate:NAD oxidoreductase, EC 1.1.1.264, 1.1.1.366
   NAD + L-Idonate <=> NADH + H+ + 5-Dehydrogluconate  (cytosol_0)
   Genes: Ochrobactrum_A_rhizosphaerae_MAG_03__testmultiplegenomes.RAST.CDS.1184

Genes: Ochrobactrum_A_rhizosphaerae_MAG_03__testmultiplegenomes.RAST.CDS.1185, Ochrobactrum_A_rhizosphaerae_MAG_03__testmultiplegenomes.RAST.CDS.1184